Porphyrin metabolism - Mycobacterium tuberculosis EAI5/NITR206
KEGG pathway mtue00860
Organism: Mycobacterium tuberculosis EAI5/NITR206 (Prokaryotes > Bacteria > Actinomycetota > Mycobacterium)
Projected from a reference pathway through KEGG orthologs, so not all of it need apply to this organism.
Class: Metabolism > Metabolism of cofactors and vitamins

Porphyrins are a group of chemical compounds with the backbone ring structure consisting of four linked pyrrole units. Metal complexes of porphyrins, as well as those of corrinoids with the one-carbon shorter ring structure, play important biological roles. They include iron-containing heme, magnesium-containing chlorophyll, nickel-containing coenzyme F430 and cobalt-containing cobamide (such as vitamin B12 coenzyme) as shown in this map.

Cobalamin biosynthesis, cobyrinate a,c-diamide => cobalamin (module M00122, complete in this genome):
1. Cob(II)yrinate a,c diamide => Adenosyl cobyrinate a,c diamide. 2 ATP + 2 Cob(II)yrinate a,c diamide + [Reduced NADPH---hemoprotein reductase] <=> 2 Triphosphate + 2 Adenosyl cobyrinate a,c diamide + [Oxidized NADPH---hemoprotein reductase] (R12184, EC 2.5.1.17). Catalysed by cob(I)alamin adenosyltransferase: J114_07075; cob(I)alamin adenosyltransferase: J114_15190.
2. Adenosyl cobyrinate a,c diamide => Adenosyl cobyrinate hexaamide. Adenosyl cobyrinate a,c diamide + 4 L-Glutamine + 4 ATP + 4 H2O <=> Adenosyl cobyrinate hexaamide + 4 L-Glutamate + 4 Orthophosphate + 4 ADP (R05225, EC 6.3.5.10). Catalysed by adenosylcobyric acid synthase: J114_01390.
3. Adenosyl cobyrinate hexaamide => Adenosyl cobinamide. ATP + Adenosyl cobyrinate hexaamide + (R)-1-Aminopropan-2-ol <=> ADP + Orthophosphate + Adenosyl cobinamide (R07302, EC 6.3.1.10). Catalysed by adenosylcobinamide-phosphate synthase: J114_11985.
4. Adenosyl cobinamide => Adenosyl cobinamide phosphate. Adenosyl cobinamide + ATP <=> Adenosyl cobinamide phosphate + ADP (R05221, EC 2.7.1.156). Catalysed by adenosylcobinamide kinase / adenosylcobinamide-phosphate guanylyltransferase: J114_01385. Alternatively: Adenosyl cobinamide + GTP <=> Adenosyl cobinamide phosphate + GDP (R06558, EC 2.7.1.156). Catalysed by adenosylcobinamide kinase / adenosylcobinamide-phosphate guanylyltransferase: J114_01385.
- Alternative to steps 3-4: Adenosyl cobyrinate hexaamide => Adenosyl cobinamide phosphate. Adenosyl cobyrinate hexaamide + D-1-Aminopropan-2-ol O-phosphate + ATP <=> Adenosyl cobinamide phosphate + ADP + Orthophosphate (R06529, EC 6.3.1.10). Catalysed by adenosylcobinamide-phosphate synthase: J114_11985.
5. Adenosyl cobinamide phosphate => Adenosine-GDP-cobinamide. Adenosyl cobinamide phosphate + GTP <=> Adenosine-GDP-cobinamide + Diphosphate (R05222, EC 2.7.7.62). Catalysed by adenosylcobinamide kinase / adenosylcobinamide-phosphate guanylyltransferase: J114_01385.
6. New starting compound: Dimethylbenzimidazole => N1-(5-Phospho-alpha-D-ribosyl)-5,6-dimethylbenzimidazole. Nicotinate D-ribonucleotide + Dimethylbenzimidazole <=> Nicotinate + N1-(5-Phospho-alpha-D-ribosyl)-5,6-dimethylbenzimidazole + H+ (R04148, EC 2.4.2.21). Catalysed by nicotinate-nucleotide--dimethylbenzimidazole phosphoribosyltransferase: cobT (J114_11820).
7. N1-(5-Phospho-alpha-D-ribosyl)-5,6-dimethylbenzimidazole => alpha-Ribazole. N1-(5-Phospho-alpha-D-ribosyl)-5,6-dimethylbenzimidazole + H2O <=> alpha-Ribazole + Orthophosphate (R04594, EC 3.1.3.73). Catalysed by ribonuclease H / adenosylcobalamin/alpha-ribazole phosphatase: J114_11935.
8. Adenosine-GDP-cobinamide + alpha-Ribazole => Cobamide coenzyme. Cobamide coenzyme + GMP <=> Adenosine-GDP-cobinamide + alpha-Ribazole (R05223, EC 2.7.8.26). Catalysed by adenosylcobinamide-GDP ribazoletransferase: cobS (J114_11825).

Heme biosynthesis, bacteria, glutamyl-tRNA => coproporphyrin III => heme (module M00926, complete in this genome):
1. L-Glutamyl-tRNA(Glu) => (S)-4-Amino-5-oxopentanoate. L-Glutamyl-tRNA(Glu) + NADPH + H+ <=> (S)-4-Amino-5-oxopentanoate + tRNA(Glu) + NADP+ (R04109, EC 1.2.1.70). Catalysed by glutamyl-tRNA reductase: hemA (J114_02720).
2. (S)-4-Amino-5-oxopentanoate => 5-Aminolevulinate. 5-Aminolevulinate <=> (S)-4-Amino-5-oxopentanoate (R02272, EC 5.4.3.8). Catalysed by glutamate-1-semialdehyde 2,1-aminomutase: J114_02800.
3. 5-Aminolevulinate => Porphobilinogen. 2 5-Aminolevulinate <=> Porphobilinogen + 2 H2O (R00036, EC 4.2.1.24). Catalysed by porphobilinogen synthase: J114_02735.
4. Porphobilinogen => Hydroxymethylbilane. 4 Porphobilinogen + H2O <=> Hydroxymethylbilane + 4 Ammonia (R00084, EC 2.5.1.61). Catalysed by hydroxymethylbilane synthase: hemC (J114_02725).
5. Hydroxymethylbilane => Uroporphyrinogen III. Hydroxymethylbilane <=> Uroporphyrinogen III + H2O (R03165, EC 4.2.1.75). Catalysed by uroporphyrinogen-III synthase: J114_01410; uroporphyrinogen III methyltransferase / synthase: J114_02730.
6. Uroporphyrinogen III => Coproporphyrinogen III. Uroporphyrinogen III <=> Coproporphyrinogen III + 4 CO2 (R03197, EC 4.1.1.37). Catalysed by uroporphyrinogen decarboxylase: hemE (J114_14295).
7. Coproporphyrinogen III => Coproporphyrin III. Coproporphyrinogen III + 3 Oxygen <=> Coproporphyrin III + 3 Hydrogen peroxide (R04178, EC 1.3.3.15). Catalysed by protoporphyrinogen/coproporphyrinogen III oxidase: J114_14290.
8. Coproporphyrin III => Fe-coproporphyrin III. Fe-coproporphyrin III + 2 H+ <=> Coproporphyrin III + Fe2+ (R11329, EC 4.99.1.9). Catalysed by protoporphyrin/coproporphyrin ferrochelatase: hemH (J114_07985).
9. Fe-coproporphyrin III => Heme. Fe-coproporphyrin III + 2 Hydrogen peroxide <=> Heme + 2 CO2 + 4 H2O (R11522, EC 1.3.98.5). Catalysed by hydrogen peroxide-dependent heme synthase: J114_14285.

Siroheme biosynthesis, glutamyl-tRNA => siroheme (module M00846, complete in this genome):
1. L-Glutamyl-tRNA(Glu) => (S)-4-Amino-5-oxopentanoate. Reaction R04109 (hemA), as in step 1 of module M00926.
2. (S)-4-Amino-5-oxopentanoate => 5-Aminolevulinate. Reaction R02272 (J114_02800), as in step 2 of module M00926.
3. 5-Aminolevulinate => Porphobilinogen. Reaction R00036 (J114_02735), as in step 3 of module M00926.
4. Porphobilinogen => Hydroxymethylbilane. Reaction R00084 (hemC), as in step 4 of module M00926.
5. Hydroxymethylbilane => Uroporphyrinogen III. Reaction R03165 (J114_01410, J114_02730), as in step 5 of module M00926.
6. Uroporphyrinogen III => Precorrin 2. 2 S-Adenosyl-L-methionine + Uroporphyrinogen III <=> 2 S-Adenosyl-L-homocysteine + Precorrin 2 (R03194, EC 2.1.1.107). Catalysed by uroporphyrin-III C-methyltransferase / precorrin-2 dehydrogenase / sirohydrochlorin ferrochelatase: J114_15180; uroporphyrinogen III methyltransferase / synthase: J114_02730.
7. Precorrin 2 => Sirohydrochlorin. Precorrin 2 + NAD+ <=> Sirohydrochlorin + NADH + H+ (R03947, EC 1.3.1.76). Catalysed by uroporphyrin-III C-methyltransferase / precorrin-2 dehydrogenase / sirohydrochlorin ferrochelatase: J114_15180.
8. Sirohydrochlorin => Siroheme. Siroheme + 2 H+ <=> Fe2+ + Sirohydrochlorin (R02864, EC 4.99.1.4). Catalysed by uroporphyrin-III C-methyltransferase / precorrin-2 dehydrogenase / sirohydrochlorin ferrochelatase: J114_15180.

Heme biosynthesis, plants and bacteria, glutamate => heme (module M00121, partly present):
1. L-Glutamate => L-Glutamyl-tRNA(Glu). tRNA(Glu) + L-Glutamate + ATP <=> L-Glutamyl-tRNA(Glu) + Diphosphate + AMP (R05578, EC 6.1.1.17). Catalysed by glutamyl-tRNA synthetase: gltX (J114_15980).
2. L-Glutamyl-tRNA(Glu) => (S)-4-Amino-5-oxopentanoate. Reaction R04109 (hemA), as in step 1 of module M00926.
3. (S)-4-Amino-5-oxopentanoate => 5-Aminolevulinate. Reaction R02272 (J114_02800), as in step 2 of module M00926.
4. 5-Aminolevulinate => Porphobilinogen. Reaction R00036 (J114_02735), as in step 3 of module M00926.
5. Porphobilinogen => Hydroxymethylbilane. Reaction R00084 (hemC), as in step 4 of module M00926.
6. Hydroxymethylbilane => Uroporphyrinogen III. Reaction R03165 (J114_01410, J114_02730), as in step 5 of module M00926.
7. Uroporphyrinogen III => Coproporphyrinogen III. Reaction R03197 (hemE), as in step 6 of module M00926.
8. Coproporphyrinogen III => Protoporphyrinogen IX. Reaction R03220 or R06895. No gene is listed for this step.
9. Protoporphyrinogen IX => Protoporphyrin. Protoporphyrinogen IX + 3 Oxygen <=> Protoporphyrin + 3 Hydrogen peroxide (R03222, EC 1.3.3.4). Catalysed by protoporphyrinogen/coproporphyrinogen III oxidase: J114_14290.
10. Protoporphyrin => Heme. Protoporphyrin + Fe2+ <=> Heme + 2 H+ (R00310, EC 4.98.1.1). Catalysed by protoporphyrin/coproporphyrin ferrochelatase: hemH.

Cobalamin biosynthesis, aerobic, uroporphyrinogen III => precorrin 2 => cobyrinate a,c-diamide (module M00925, partly present):
1. Uroporphyrinogen III => Precorrin 2. Reaction R03194 (J114_15180, J114_02730), as in step 6 of module M00846.
2. Precorrin 2 => Precorrin 3A. S-Adenosyl-L-methionine + Precorrin 2 <=> S-Adenosyl-L-homocysteine + Precorrin 3A + H+ (R03948, EC 2.1.1.130). Catalysed by precorrin-2 C20-methyltransferase / precorrin-3B C17-methyltransferase: J114_11060.
3. Precorrin 3A => Precorrin 3B. Precorrin 3A + Oxygen + NADH + H+ <=> Precorrin 3B + NAD+ + H2O (R05217, EC 1.14.13.83). Catalysed by precorrin-3B synthase: J114_11050.
4. Precorrin 3B => Precorrin 4. S-Adenosyl-L-methionine + Precorrin 3B <=> S-Adenosyl-L-homocysteine + Precorrin 4 (R05180, EC 2.1.1.131). Catalysed by precorrin-2 C20-methyltransferase / precorrin-3B C17-methyltransferase: J114_11060.
5. Precorrin 4 => Precorrin 5. S-Adenosyl-L-methionine + Precorrin 4 <=> S-Adenosyl-L-homocysteine + Precorrin 5 (R05181, EC 2.1.1.133). Catalysed by precorrin-4/cobalt-precorrin-4 C11-methyltransferase: J114_11090.
6. Precorrin 5 => Precorrin 6X. Reaction R05219. No gene is listed for this step.
7. Precorrin 6X => Precorrin 6Y. Reaction R05150. No gene is listed for this step.
8. Precorrin 6Y => Precorrin 8X. 2 S-Adenosyl-L-methionine + Precorrin 6Y <=> 2 S-Adenosyl-L-homocysteine + Precorrin 8X + CO2 (R05149, EC 2.1.1.132). Catalysed by precorrin-6B C5,15-methyltransferase / cobalt-precorrin-6B C5,C15-methyltransferase: J114_11095.
9. Precorrin 8X <=> Hydrogenobyrinate (R05177, EC 5.4.99.61). Catalysed by precorrin-8X/cobalt-precorrin-8 methylmutase: cobH (J114_11055).
10. Hydrogenobyrinate => Hydrogenobyrinate a,c diamide. Hydrogenobyrinate + 2 L-Glutamine + 2 ATP + 2 H2O <=> Hydrogenobyrinate a,c diamide + 2 Orthophosphate + 2 L-Glutamate + 2 ADP (R05224, EC 6.3.5.9). Catalysed by cobyrinic acid a,c-diamide synthase: J114_15185.
11. Hydrogenobyrinate a,c diamide => Cob(II)yrinate a,c diamide. Reaction R05227. No gene is listed for this step.

Further reactions:
- Cobalt-sirohydrochlorin => Cobalt-factor III. Cobalt-sirohydrochlorin + S-Adenosyl-L-methionine <=> Cobalt-factor III + S-Adenosyl-L-homocysteine (R05808, EC 2.1.1.151). Catalysed by precorrin-2 C20-methyltransferase / precorrin-3B C17-methyltransferase: J114_11060.
- Cobalt-precorrin 4 => Cobalt-precorrin 5A. Cobalt-precorrin 4 + S-Adenosyl-L-methionine <=> Cobalt-precorrin 5A + S-Adenosyl-L-homocysteine (R05810, EC 2.1.1.271). Catalysed by precorrin-4/cobalt-precorrin-4 C11-methyltransferase: J114_11090.
- Cobalt-dihydro-precorrin 6 => Cobalt-precorrin 7. Cobalt-dihydro-precorrin 6 + S-Adenosyl-L-methionine <=> Cobalt-precorrin 7 + S-Adenosyl-L-homocysteine + CO2 (R07774, EC 2.1.1.196). Catalysed by precorrin-6B C5,15-methyltransferase / cobalt-precorrin-6B C5,C15-methyltransferase: J114_11095.
- Cobalt-precorrin 7 => Cobalt-precorrin 8. Cobalt-precorrin 7 + S-Adenosyl-L-methionine <=> Cobalt-precorrin 8 + S-Adenosyl-L-homocysteine (R07775, EC 2.1.1.289). Catalysed by precorrin-6B C5,15-methyltransferase / cobalt-precorrin-6B C5,C15-methyltransferase: J114_11095.
- Cobalt-precorrin 8 <=> Cobyrinate (R05814, EC 5.4.99.60). Catalysed by precorrin-8X/cobalt-precorrin-8 methylmutase: cobH.
- Cobyrinate => Cob(II)yrinate a,c diamide. Cobyrinate + 2 L-Glutamine + 2 ATP + 2 H2O <=> Cob(II)yrinate a,c diamide + 2 L-Glutamate + 2 ADP + 2 Orthophosphate (R05815, EC 6.3.5.11). Catalysed by cobyrinic acid a,c-diamide synthase: J114_15185.
- Cob(I)yrinate a,c diamide => Adenosyl cobyrinate a,c diamide. Cob(I)yrinate a,c diamide + ATP <=> Adenosyl cobyrinate a,c diamide + Triphosphate (R05220, EC 2.5.1.17). Catalysed by cob(I)alamin adenosyltransferase: J114_07075; cob(I)alamin adenosyltransferase: J114_15190.
- Uroporphyrinogen I => Coproporphyrinogen I. Uroporphyrinogen I <=> Coproporphyrinogen I + 4 CO2 (R04972, EC 4.1.1.37). Catalysed by uroporphyrinogen decarboxylase: hemE.
- Protoporphyrin => Magnesium protoporphyrin. ATP + Protoporphyrin + Magnesium cation + H2O <=> ADP + Orthophosphate + Magnesium protoporphyrin + 2 H+ (R03877, EC 6.6.1.1). Catalysed by magnesium chelatase subunit D: J114_15195; magnesium chelatase subunit I: J114_05145.
- Fe2+ => Fe3+. Oxygen + 4 Fe2+ + 4 H+ <=> 4 Fe3+ + 2 H2O (R00078, EC 1.16.3.1). Catalysed by bacterioferritin: J114_10000; bacterioferritin B: J114_20520; multicopper oxidase: J114_04505.
- Biliverdin => Bilirubin. Bilirubin + Oxidised coenzyme F420-(gamma-Glu)n <=> Biliverdin + Reduced coenzyme F420-(gamma-Glu)n (R12481, EC 1.3.98.-). Catalysed by F420H(2)-dependent biliverdin reductase: J114_11105.
- Heme => Heme O. Heme + H2O + trans,trans-Farnesyl diphosphate <=> Heme O + Diphosphate (R07411, EC 2.5.1.141). Catalysed by heme o synthase: J114_07795.
- Heme O => Heme A. Heme O + H2O + 2 Acceptor <=> Heme A + 2 Reduced acceptor (R07412, EC 1.17.99.9). Catalysed by heme a synthase: J114_07815.
- Cob(I)alamin => Cobamide coenzyme. ATP + Cob(I)alamin <=> Triphosphate + Cobamide coenzyme (R01492, EC 2.5.1.17). Catalysed by cob(I)alamin adenosyltransferase: J114_07075; cob(I)alamin adenosyltransferase: J114_15190.
- Cobinamide => Adenosyl cobinamide. ATP + Cobinamide <=> Triphosphate + Adenosyl cobinamide (R07268, EC 2.5.1.17). Catalysed by cob(I)alamin adenosyltransferase: J114_07075; cob(I)alamin adenosyltransferase: J114_15190.

Compounds on the reference map, across all species:
L-Glutamate; Heme; Glycine; L-Threonine; Cobamide coenzyme; 5-Aminolevulinate; Bilirubin; Biliverdin; Cytochrome c; Cob(II)alamin; Siroheme; Cob(I)alamin; Porphobilinogen; Aquacob(III)alamin; Hydroxymethylbilane; Uroporphyrinogen III; Protoporphyrinogen IX; Hemoglobin; Chlorophyllide; Protoporphyrin; Precorrin 2; Uroporphyrin III; 4,5-Dioxopentanoate; Cyanocobalamin; Protochlorophyllide; L-Glutamyl-tRNA(Glu); Transferrin[Fe(II)]2; Dimethylbenzimidazole; Transferrin[Fe(III)]2; (R)-1-Aminopropan-2-ol; Coproporphyrinogen III; Aminoimidazole ribotide; Magnesium protoporphyrin; (S)-4-Amino-5-oxopentanoate; D-1-Aminopropan-2-ol O-phosphate; Magnesium protoporphyrin monomethyl ester; N1-(5-Phospho-alpha-D-ribosyl)-5,6-dimethylbenzimidazole; Chlorophyll a; Chlorophyll b; Uroporphyrinogen I; Uroporphyrin I; Coproporphyrinogen I; Coproporphyrin I; Coproporphyrin III; Precorrin 3A; Cobyrinate; Cobinamide; alpha-Ribazole; Coenzyme F430; Sirohydrochlorin; Apoferritin; Apotransferrin; Oxyhemoglobin; Myoglobin; Cytochrome a; Catalase; Peroxidase; (3Z)-Phycocyanobilin; Bilirubin beta-diglucuronide; L-Urobilinogen; I-Urobilinogen; D-Urobilinogen; L-Urobilin; Urobilin; D-Urobilin; Pheophytin a; Bacteriopheophytin; (3Z)-Phycoerythrobilin; (3Z)-Phytochromobilin; Precorrin 6Y; Precorrin 6X; Hydrogenobyrinate; Precorrin 3B; Precorrin 4; Precorrin 8X; Precorrin 5; Hydrogenobyrinate a,c diamide; Cob(II)yrinate a,c diamide; Cob(I)yrinate a,c diamide; Adenosyl cobyrinate a,c diamide; Adenosyl cobyrinate hexaamide; Adenosyl cobinamide; Adenosyl cobinamide phosphate; Adenosine-GDP-cobinamide; Bacteriochlorophyll a; Bacteriochlorophyll b; Cobalt-sirohydrochlorin; Cobalt-precorrin 4; Cobalt-precorrin 6; Cobalt-dihydro-precorrin 6; Cobalt-precorrin 8; 15,16-Dihydrobiliverdin; 13(1)-Hydroxy-magnesium-protoporphyrin IX 13-monomethyl ester; 13(1)-Oxo-magnesium-protoporphyrin IX 13-monomethyl ester; Divinylprotochlorophyllide; Divinyl chlorophyllide a; Divinylchlorophyll a; Zn-Bacteriochlorophyll a; L-Threonine O-3-phosphate; Fe2+; Fe3+; Heme A; Heme O; Cobalt-precorrin 5A; Cobalt-precorrin 5B; Cobalt-precorrin 7; 7(1)-Hydroxychlorophyllide a; Chlorophyllide b; Cobalt-factor III; Pheophorbide a; Red chlorophyll catabolite; Pyropheophorbide a; Primary fluorescent chlorophyll catabolite; 7(1)-Hydroxychlorophyll a; 3-Vinylbacteriochlorophyllide a; 3-Hydroxyethylbacteriochlorophyllide a; 3-Hydroxyethylchlorophyllide a; Bacteriochlorophyllide a; Bacteriochlorophyllide b; 8-Ethyl-12-methyl-3-vinylbacteriochlorophyllide d; Bacteriochlorophyllide d; Bacteriochlorophyllide c; Bacteriochlorophyll d; Bacteriochlorophyll c; Ferritin; 5-Oxo-delta-bilirubin; Geranylgeranyl bacteriochlorophyllide a; Fe-coproporphyrin III; 8,12-Diethyl-3-vinylbacteriochlorophyllide d; 12-Ethyl-8-propyl-3-vinylbacteriochlorophyllide d; 12-Ethyl-8-isobutyl-3-vinylbacteriochlorophyllide d; 8-Ethyl-12-methylbacteriochlorophyllide d; 8,12-Diethylbacteriochlorophyllide d; 12-Ethyl-8-propylbacteriochlorophyllide d; 12-Ethyl-8-isobutylbacteriochlorophyllide d; Geranylgeranyl bacteriochlorophyllide b; Nickel-sirohydrochlorin; Nickel-sirohydrochlorin a,c-diamide; 15,17(3)-Seco-F430-17(3)-acid; Bacteriochlorophyllide e; Biliverdin-IX-delta; Biliverdin-IX-beta; 5-Hydroxybenzimidazole; 12,18-Didecarboxysiroheme; Dihydro-heme d1; Heme d1; 5-Methoxybenzimidazole; 5-Methoxy-6-methylbenzimidazole

Modules complete in this genome:
- Cobalamin biosynthesis, cobyrinate a,c-diamide => cobalamin (M00122)
- Siroheme biosynthesis, glutamyl-tRNA => siroheme (M00846)
- Heme biosynthesis, bacteria, glutamyl-tRNA => coproporphyrin III => heme (M00926)

Related pathways:
- Purine metabolism; Alanine, aspartate and glutamate metabolism; Glycine, serine and threonine metabolism; Riboflavin metabolism
